Path2Models BMID000000141939: Cyanoamino acid metabolism
Organism: Actinosynnema mirum (strain ATCC 29888 / DSM 43827 / NBRC 14064 / IMRU 3971)
11 reactions and 30 genes.
The model assigns no subsystems; reactions are grouped by the KEGG pathway of their KEGG reaction, so a group may be only a fragment of its pathway. Arrows are two-way because the pipeline did not curate directions.

1. 5,10-Methylenetetrahydrofolate:glycine hydroxymethyltransferase, EC 2.1.2.1
   (6R)-5,10-methylenetetrahydrofolate + H2O + glycine <-> L-serine + (6S)-5,6,7,8-tetrahydrofolate  (intracellular)
   Genes: Amir_5659 or Amir_5660 or MetaCyc_GH7R_6969_MONOMER or MetaCyc_GH7R_5721_MONOMER

2. (5-Glutamyl)-peptide:amino-acid 5-glutamyltransferase, EC 2.3.2.2
   H2O + gamma-Glutamyl-beta-cyanoalanine <-> H(+) + 3-cyano-L-alaninate + L-glutamate  (intracellular)
   Genes: Amir_0049 or Amir_5232

3. gamma-Glutamyl-beta-aminopropiononitrile amidohydrolase, EC 2.3.2.2
   H2O + gamma-glutamyl-beta-aminopropiononitrile <-> β-aminopropionitrile + L-glutamate  (intracellular)
   Genes: Amir_0049 or Amir_5232

4. RXN-5341.c, EC 3.2.1.21
   H2O + linamarin <-> beta-D-glucose + 2-hydroxy-2-methylpropanenitrile  (intracellular)
   Genes: Amir_0033 or Amir_1683 or Amir_1788 or Amir_1826 or Amir_1982 or Amir_2168 or Amir_2978 or Amir_4612 or Amir_4872 or Amir_4963 or MetaCyc_GH7R_1724_MONOMER or MetaCyc_GH7R_1829_MONOMER or MetaCyc_GH7R_2213_MONOMER

5. RXN-9674.c, EC 3.2.1.21
   beta-D-glucose + (2R)-2-hydroxy-2-methylbutanenitrile <-> lotaustralin + H2O  (intracellular)
   Genes: Amir_0033 or Amir_1683 or Amir_1788 or Amir_1826 or Amir_1982 or Amir_2168 or Amir_2978 or Amir_4612 or Amir_4872 or Amir_4963 or MetaCyc_GH7R_1724_MONOMER or MetaCyc_GH7R_1829_MONOMER or MetaCyc_GH7R_2213_MONOMER

6. RXN-9588.c, EC 3.2.1.-, 3.2.1.21
   H2O + dhurrin <-> beta-D-glucose + (S)-4-hydroxymandelonitrile  (intracellular)
   Genes: Amir_0033 or Amir_1683 or Amir_1788 or Amir_1826 or Amir_1982 or Amir_2168 or Amir_2978 or Amir_4612 or Amir_4872 or Amir_4963

7. amygdalin beta-glucosidase, EC 3.2.1.117, 3.2.1.21
   H2O + (R)-amygdalin <-> (R)-prunasin + D-glucopyranose  (intracellular)
   Genes: Amir_0033 or Amir_1683 or Amir_1788 or Amir_1826 or Amir_1982 or Amir_2168 or Amir_2978 or Amir_4612 or Amir_4872 or Amir_4963

8. (R)-Prunasin beta-D-glucohydrolase, EC 3.2.1.118, 3.2.1.21
   H2O + (R)-prunasin <-> mandelonitrile + D-glucopyranose  (intracellular)
   Genes: Amir_0033 or Amir_1683 or Amir_1788 or Amir_1826 or Amir_1982 or Amir_2168 or Amir_2978 or Amir_4612 or Amir_4872 or Amir_4963

9. (Z)-phenylacetaldehyde-oxime hydro-lyase, EC 4.99.1.7
   H2O + phenylacetonitrile <-> (Z)-phenylacetaldoxime  (intracellular)
   Genes: MetaCyc_GH7R_85_MONOMER

10. L-aspartate:ammonia ligase (AMP-forming), EC 6.3.1.1, 6.3.5.4
   H(+) + diphosphate(3-) + AMP + L-asparagine zwitterion <-> NH4(+) + ATP + L-aspartate(1-)  (intracellular)
   Genes: Amir_1366 or Amir_3071 or Amir_3327 or Amir_3676 or MetaCyc_GH7R_3374_MONOMER or MetaCyc_GH7R_6382_MONOMER or MetaCyc_GH7R_1403_MONOMER or MetaCyc_GH7R_3118_MONOMER or MetaCyc_GH7R_3723_MONOMER

11. L-Asparagine amidohydrolase, EC 3.5.1.1, 3.5.1.38, 3.5.5.4
   NH4(+) + L-aspartate(1-) <-> L-asparagine zwitterion + H2O  (intracellular)
   Genes: Amir_1366 or Amir_3071 or Amir_3327 or Amir_3676 or MetaCyc_GH7R_1607_MONOMER

Genes: Amir_5659, Amir_5660, MetaCyc_GH7R_6969_MONOMER, MetaCyc_GH7R_5721_MONOMER, Amir_0049, Amir_5232, Amir_0033, Amir_1683, Amir_1788, Amir_1826, Amir_1982, Amir_2168, Amir_2978, Amir_4612, Amir_4872, Amir_4963, MetaCyc_GH7R_1724_MONOMER, MetaCyc_GH7R_1829_MONOMER, MetaCyc_GH7R_2213_MONOMER, Amir_1366, Amir_3071, Amir_3327, Amir_3676, MetaCyc_GH7R_3374_MONOMER, MetaCyc_GH7R_6382_MONOMER, MetaCyc_GH7R_1403_MONOMER, MetaCyc_GH7R_3118_MONOMER, MetaCyc_GH7R_3723_MONOMER, MetaCyc_GH7R_1607_MONOMER, MetaCyc_GH7R_85_MONOMER